One carbon pool by folate in Methanococcus aeolicus (strain Nankai-3 / ATCC BAA-1280)
Subsystem of Path2Models BMID000000141902, a genome-scale metabolic model of Methanococcus aeolicus (strain Nankai-3 / ATCC BAA-1280). It holds 12 reactions and 8 genes.
The model assigns no subsystems; reactions are grouped by the KEGG pathway of their KEGG reaction, so a group may be only a fragment of its pathway. Arrows are two-way because the pipeline did not curate directions.

- (6R)-5,10-methylenetetrahydrofolate + dUMP ⇌ dTMP + dihydrofolate(2-) in the intracellular. 5,10-Methylenetetrahydrofolate:dUMP C-methyltransferase (EC 2.1.1.45), encoded by MAEO_RS05290 [Maeo_1049] or MetaCyc_GHVZ_1065_MONOMER.
- (6R)-5,10-methylenetetrahydrofolate + H2O + glycine ⇌ L-serine + (6S)-5,6,7,8-tetrahydrofolate in the intracellular. 5,10-Methylenetetrahydrofolate:glycine hydroxymethyltransferase (EC 2.1.2.1), encoded by glyA [Maeo_1046] or MetaCyc_GHVZ_1062_MONOMER.
- H(+) + N(2)-formyl-N(1)-(5-phospho-D-ribosyl)glycinamide(2-) + (6S)-5,6,7,8-tetrahydrofolate ⇌ 10-formyltetrahydrofolate(2-) + N(1)-(5-phospho-D-ribosyl)glycinamide(1-) in the intracellular. 10-Formyltetrahydrofolate:5'-phosphoribosylglycinamide formyltransferase (EC 2.1.2.2), encoded by purT [Maeo_0558].
- 10-formyltetrahydrofolate(2-) + 5-amino-1-(5-phospho-D-ribosyl)imidazole-4-carboxamide(2-) ⇌ 5-formamido-1-(5-phospho-D-ribosyl)imidazole-4-carboxamide(2-) + (6S)-5,6,7,8-tetrahydrofolate in the intracellular. 10-Formyltetrahydrofolate:5'-phosphoribosyl-5-amino-4-imidazolecarboxamide formyltransferase (EC 2.1.2.3), encoded by MAEO_RS06810 [Maeo_1327] or purT [Maeo_0558].
- H2O + N(1)-(5-phospho-D-ribosyl)glycinamide(1-) + (6R)-5,10-methenyltetrahydrofolate ⇌ 2 H(+) + N(2)-formyl-N(1)-(5-phospho-D-ribosyl)glycinamide(2-) + (6S)-5,6,7,8-tetrahydrofolate in the intracellular. R04326 (EC 2.1.2.2), encoded by purT [Maeo_0558].
- L-methionine zwitterion + (6S)-5,6,7,8-tetrahydrofolate ⇌ homocysteine zwitterion + 5-methyltetrahydrofolate(2-) in the intracellular. 5-Methyltetrahydrofolate:L-homocysteine S-methyltransferase (EC 2.1.1.13, 2.1.1.14), encoded by MAEO_RS04680 [Maeo_0931] or MetaCyc_GHVZ_942_MONOMER.
- 2 H(+) + 2 reduced ferredoxin + (6R)-5,10-methylenetetrahydrofolate ⇌ 2 oxidized ferredoxin + 5-methyltetrahydrofolate(2-) in the intracellular. 5-methyltetrahydrofolate:ferredoxin oxidoreductase (EC 1.5.7.1), no gene assigned.
- D-alanine zwitterion + (6R)-5,10-methylenetetrahydrofolate + H2O ⇌ 2-methylserine zwitterion + (6S)-5,6,7,8-tetrahydrofolate in the intracellular. 5,10-Methylenetetrahydrofolate:D-alanine 2-hydroxymethyltransferase (EC 2.1.2.7), encoded by glyA [Maeo_1046].
- NH4(+) + dihydrolipoylprotein + (6R)-5,10-methylenetetrahydrofolate ⇌ (6S)-5,6,7,8-tetrahydrofolate + S(8)-aminomethyldihydrolipoylprotein in the intracellular. S-aminomethyldihydrolipoylprotein:(6S)-tetrahydrofolate aminomethyltransferase (ammonia-forming) (EC 2.1.2.10), encoded by glyA [Maeo_1046].
- ATP + formate + (6S)-5,6,7,8-tetrahydrofolate ⇌ 10-formyltetrahydrofolate(2-) + ADP + phosphate in the intracellular. Formate:tetrahydrofolate ligase (ADP-forming) (EC 3.5.4.9, 6.3.4.3), encoded by purT [Maeo_0558].
- H2O + (6R)-5,10-methenyltetrahydrofolate ⇌ H(+) + 10-formyltetrahydrofolate(2-) in the intracellular. 5,10-Methenyltetrahydrofolate 5-hydrolase (decyclizing) (EC 3.5.4.9, 6.3.4.3), no gene assigned.
- (6R)-5,10-methylenetetrahydrofolate + NADP(+) ⇌ (6R)-5,10-methenyltetrahydrofolate + NADPH in the intracellular. 5,10-methylenetetrahydrofolate:NADP+ oxidoreductase (EC 1.5.1.5), no gene assigned.